One subsystem of EMBL GEMs Streptococcus equi subsp zooepidemicus H70, a genome-scale metabolic model of Streptococcus equi subsp zooepidemicus H70: 4 reactions and 2 genes.
The model file names no subsystems; reactions are grouped by the subsystem or pathway that their identifiers have in BiGG, VMH, KEGG or MetaCyc, so a group may be only a fragment of its pathway.

1. L methionine R oxide reductase  trdrd
   Reduced thioredoxin + L methionine R oxide → H2O + L-Methionine + Oxidized thioredoxin  (cytosol)
   Genes: WP_012678333.1

2. L methionine R oxide  H2O2
   Hydrogen peroxide + L-Methionine → H2O + L methionine R oxide  (cytosol)
   Genes: WP_012678333.1

3. L methionine S oxide reductase  H2O2
   Hydrogen peroxide + L-Methionine → H2O + L Methionine S oxide  (cytosol)
   Genes: WP_012677568.1

4. L methionine S oxide reductase  trdrd, EC 1.8.4.13, 1.8.4.14
   Reduced thioredoxin + L Methionine S oxide → H2O + L-Methionine + Oxidized thioredoxin  (cytosol)
   Genes: WP_012677568.1

Genes: WP_012678333.1, WP_012677568.1

Subsystem: Amino acids and related molecules